Fructose and mannose metabolism in Lactiplantibacillus plantarum
Subsystem of Lactobacillus plantarum strain CIF17A4 (Tjmoutinho/Lactobacillus), a genome-scale metabolic model of Lactiplantibacillus plantarum. It holds 7 reactions and 11 genes.
The model file names no subsystems; reactions are grouped by the subsystem or pathway that their identifiers have in BiGG, VMH, KEGG or MetaCyc, so a group may be only a fragment of its pathway.

reaction | equation | compartment | EC | gene rule | PMID
D-sorbitol-6-phosphate:NAD 2-oxidoreductase | NAD + Sorbitol 6-phosphate <-> NADH + H+ + D-fructose-6-phosphate | cytosol | 1.1.1.140 | (1590_._342_._peg_._2345 or 1590_._342_._peg_._388) or (1590_._342_._peg_._2345 or 1590_._342_._peg_._388) | -
ATP:6-deoxy-L-galactose 1-phosphotransferase | ATP + L-Fucose <-> ADP + H+ + L-Fucose 1-phosphate | cytosol | 2.7.1.52 | 1590_._342_._peg_._1676 | -
ATP:D-fructose 1-phosphotransferase | ATP + D-Fructose <-> ADP + H+ + D-fructose-1-phosphate | cytosol | 2.7.1.3 | 1590_._342_._peg_._948 | -
ATP:D-fructose-1-phosphate 6-phosphotransferase | ATP + D-fructose-1-phosphate <-> ADP + H+ + D-fructose-1,6-bisphosphate | cytosol | 2.7.1.56 | (1590_._342_._peg_._1676 and 1590_._342_._peg_._2347) or 1590_._342_._peg_._468 | -
D-Fructose 1-phosphate D-glyceraldehyde-3-phosphate-lyase | D-fructose-1-phosphate <-> Glycerone-phosphate + D-Glyceraldehyde | cytosol | 4.1.2.13 | 1590_._342_._peg_._1391 | -
L-Rhamnulose-1-phosphate lactaldehyde-lyase | L-Rhamnulose 1-phosphate <-> Glycerone-phosphate + L-Lactaldehyde | cytosol | 4.1.2.19 | 1590_._342_._peg_._1631 or 1590_._342_._peg_._406 | -
ATP:D-glyceraldehyde 3-phosphotransferase | ATP + D-Glyceraldehyde <-> ADP + H+ + Glyceraldehyde3-phosphate | cytosol | 2.7.1.28 | 1590_._342_._peg_._2597 or 1590_._342_._peg_._437 | -

Genes: 1590_._342_._peg_._2597, 1590_._342_._peg_._437, 1590_._342_._peg_._1676, 1590_._342_._peg_._2347, 1590_._342_._peg_._468, 1590_._342_._peg_._2345, 1590_._342_._peg_._388, 1590_._342_._peg_._948, 1590_._342_._peg_._1391, 1590_._342_._peg_._1631, 1590_._342_._peg_._406